Folate metabolism in Lachnospiraceae bacterium sp 5 1 63FAA
Subsystem of AGORA2 Lachnospiraceae bacterium sp 5 1 63FAA, a genome-scale metabolic model of Lachnospiraceae bacterium sp 5 1 63FAA, version 2.01. It holds 28 reactions and 21 genes.
Reactions are grouped by the subsystem they have in other AGORA2 strains.

1. 4-amino-4-deoxychorismate synthase (ADCS), EC 2.6.1.85
   chorismate + L-glutamine → 4-amino-4-deoxychorismate + L-glutamate  (cytoplasm)
   Genes: 658089.3.16_21.peg or 658089.3.17_22.peg or 658089.3.18_22.peg

2. 4-aminobenzoate synthase (ADCL), EC 4.1.3.38
   4-amino-4-deoxychorismate → 4-Aminobenzoate + H+ + Pyruvate  (cytoplasm)
   Genes: 658089.3.19.peg

3. dihydropteroate synthase (DHPS), EC 2.5.1.15
   2-Amino-4-hydroxy-6-hydroxymethyl-7,8-dihydropteridine + 4-Aminobenzoate → Dihydropteroate + H2O  (cytoplasm)
   Genes: 658089.3.peg.116

4. dihydrofolate synthase (DHFS), EC 6.3.2.12
   ATP + Dihydropteroate + L-glutamate → ADP + 7,8-Dihydrofolate + H+ + phosphate  (cytoplasm)
   Genes: 658089.3.118_11_19.peg or 658089.3.2347_11_19.peg

5. dihydrofolate reductase (DHFOR2), EC 1.5.1.3
   7,8-Dihydrofolate + NADP+ ⇌ Folate + NADPH  (cytoplasm)
   Genes: 658089.3.peg.2115

6. Dihydrofolate Reductase (DHFR), EC 1.5.1.3
   7,8-Dihydrofolate + H+ + NADPH ⇌ NADP+ + 5,6,7,8-Tetrahydrofolate  (cytoplasm)
   Genes: 658089.3.2115_12.peg

7. Folylpolyglutamate Synthetase (FPGS), EC 6.3.2.17
   ATP + 4 L-glutamate + 5,6,7,8-Tetrahydrofolate → pentaglutamyl folate (THF) + ADP + 3 H2O + H+ + phosphate  (cytoplasm)
   Genes: 658089.3.peg.118 or 658089.3.peg.2347

8. TetrahydrofolateL-glutamate gamma-ligase (ADP-forming) (FPGS_tm), EC 6.3.2.17
   ATP + L-glutamate + 5,6,7,8-Tetrahydrofolate → ADP + H+ + phosphate + Tetrahydrofolyl-[Glu](2)  (cytoplasm)
   Genes: 658089.3.118_11_19.peg or 658089.3.2347_11_19.peg

9. Formate-Tetrahydrofolate Ligase (FTHFL), EC 6.3.2.17
   ATP + Formate + 5,6,7,8-Tetrahydrofolate → 10-Formyltetrahydrofolate + ADP + phosphate  (cytoplasm)
   Genes: 658089.3.peg.851

10. Folylpolyglutamate Synthetase (10Fthf) (FPGS7), EC 6.3.2.17
   10-Formyltetrahydrofolate + ATP + 4 L-glutamate → 10-formyltetrahydrofolate-[Glu](5) + ADP + 3 H2O + H+ + phosphate  (cytoplasm)
   Genes: 658089.3.peg.118 or 658089.3.peg.2347

11. Methenyltetrahydrofolate Cyclohydrolase (MTHFC), EC 3.5.4.9
   H2O + 5,10-Methenyltetrahydrofolate ⇌ 10-Formyltetrahydrofolate + H+  (cytoplasm)
   Genes: 658089.3.peg.850 and 658089.3.peg.851

12. dihydropteroate synthase (DHPS2), EC 2.5.1.15
   4-Aminobenzoate + 6-hydroxymethyl-dihydropterin pyrophosphate → Dihydropteroate + Diphosphate  (cytoplasm)
   Genes: 658089.3.peg.116

13. dihydropteroate synthase (FOLD3), EC 2.5.1.15
   2-Amino-4-hydroxy-6-hydroxymethyl-7,8-dihydropteridine diphosphate + 4-Aminobenzoate → Dihydropteroate + Diphosphate  (cytoplasm)
   Genes: 658089.3.116.peg

14. alkaline phosphatase (Dihydroneopterin) (AKP1), EC 3.1.3.1
   7,8-dihydroneopterin 3-triphosphate(4-) + 3 H2O → Dihydroneopterin + 2 H+ + 3 phosphate  (cytoplasm)
   Genes: 658089.3.peg.117

15. dihydroneopterin aldolase (DHNPA), EC 4.1.2.25
   Dihydroneopterin → 2-Amino-4-hydroxy-6-hydroxymethyl-7,8-dihydropteridine + glycolaldehyde  (cytoplasm)
   Genes: 658089.3.115_7.peg

16. 2-amino-4-hydroxy-6-hydroxymethyldihydropteridine diphosphokinase (HPPK), EC 2.7.6.3
   2-Amino-4-hydroxy-6-hydroxymethyl-7,8-dihydropteridine + ATP → 2-Amino-4-hydroxy-6-hydroxymethyl-7,8-dihydropteridine diphosphate + AMP + H+  (cytoplasm)
   Genes: 658089.3.115_7.peg

17. dihydroneopterin aldolase (DHNPA2), EC 4.1.2.25
   Dihydroneopterin → 6-hydroxymethyl dihydropterin + glycolaldehyde  (cytoplasm)
   Genes: 658089.3.peg.115

18. 6-hydroxymethyl-dihydropterin pyrophosphokinase (HPPK2), EC 2.7.6.3
   6-hydroxymethyl dihydropterin + ATP → 6-hydroxymethyl-dihydropterin pyrophosphate + AMP + H+  (cytoplasm)
   Genes: 658089.3.peg.115

19. Meso-diaminopimelate D-dehydrogenase (DAPMDH), EC 1.4.1.16
   meso-2,6-Diaminoheptanedioate + H2O + NADP+ ⇌ H+ + L-2-Amino-6-oxopimelate + NADPH + Ammonium  (cytoplasm)
   Genes: 658089.3.510.peg

20. Dihydroneopterin triphosphate pyrophosphatase (DNTPPA), EC 3.6.1.-
   7,8-dihydroneopterin 3-triphosphate(4-) + H2O → Dihydroneopterin monophosphate + H+ + Diphosphate  (cytoplasm)

21. Dihydroneopterin monophosphate dephosphorylase (DNMPPA), EC 3.6.1.-
   Dihydroneopterin monophosphate + H2O → Dihydroneopterin + phosphate  (cytoplasm)

22. 5-Formethyltetrahydrofolate Cyclo-Ligase (FTHFCL), EC 6.3.3.2
   5-formyltetrahydrofolate(2-) + ATP → ADP + 5,10-Methenyltetrahydrofolate + phosphate  (cytoplasm)
   Genes: 658089.3.peg.2578

23. Methylenetetrahydrofolate Dehydrogenase (NADP) (MTHFD), EC 1.5.1.5
   5,10-Methylenetetrahydrofolate + NADP+ ⇌ 5,10-Methenyltetrahydrofolate + NADPH  (cytoplasm)
   Genes: 658089.3.peg.850

24. methylenetetrahydrofolate reductase NADPH2 (METFR), EC 1.5.1.20
   5-Methyltetrahydrofolate + NADP+ ⇌ 2 H+ + 5,10-Methylenetetrahydrofolate + NADPH  (cytoplasm)
   Genes: 658089.3.peg.959

25. GTP 7, 8-8, 9-Dihydrolase (r0120), EC 3.5.4.16
   GTP + H2O → Formamidopyrimidine nucleoside triphosphate  (cytoplasm)
   Genes: 658089.3.peg.1676

26. Formamidopyrimidine Nucleoside Triphosphate 7, 8-8, 9-Dihydrolase (r0775), EC 3.5.4.16
   Formamidopyrimidine nucleoside triphosphate + H2O → 2,5-Diaminopyrimidine nucleoside triphosphate + Formate + H+  (cytoplasm)
   Genes: 658089.3.peg.1676

27. GTP 7, 8-8, 9-Dihydrolase (r0777), EC 3.5.4.16
   2,5-Diaminopyrimidine nucleoside triphosphate → 2,5-Diamino-6-(5-triphosphoryl-3,4-trihydroxy-2-oxopentyl)- amino-4-oxopyrimidine  (cytoplasm)
   Genes: 658089.3.peg.1676

28. 2-Amino-4-Hydroxy-6- (Erythro-1, 2, 3-Trihydroxypropyl) Dihydropteridine Triphosphate 7, 8-8, 9-Dihydrolase (r0708), EC 3.5.4.16
   7,8-dihydroneopterin 3-triphosphate(4-) + H2O → 2,5-Diamino-6-(5-triphosphoryl-3,4-trihydroxy-2-oxopentyl)- amino-4-oxopyrimidine  (cytoplasm)
   Genes: 658089.3.peg.1676

Genes: 658089.3.19.peg, 658089.3.16_21.peg, 658089.3.17_22.peg, 658089.3.18_22.peg, 658089.3.peg.117, 658089.3.510.peg, 658089.3.peg.2115, 658089.3.2115_12.peg, 658089.3.118_11_19.peg, 658089.3.2347_11_19.peg, 658089.3.115_7.peg, 658089.3.peg.115, 658089.3.peg.116, 658089.3.116.peg, 658089.3.peg.118, 658089.3.peg.2347, 658089.3.peg.2578, 658089.3.peg.851, 658089.3.peg.959, 658089.3.peg.850, 658089.3.peg.1676